One subsystem of Lactobacillus rhamnosus strain BPL15 (Tjmoutinho/Lactobacillus), a genome-scale metabolic model of Lacticaseibacillus rhamnosus: 6 reactions and 6 genes.
The model file names no subsystems; reactions are grouped by the subsystem or pathway that their identifiers have in BiGG, VMH, KEGG or MetaCyc, so a group may be only a fragment of its pathway.

1. 1D-myo-Inositol 1-phosphate phosphohydrolase, EC 3.1.3.25
   H2O + Inositol 1-phosphate → Phosphate + L-Inositol  (cytosol)
   Genes: 47715__SBML_DOTwSBML_DOT__peg_._2420

2. ATP:1D-myo-inositol-1,3,4,6-tetrakisphosphate 5-phosphotransferase, EC 2.7.1.140
   ATP + Inositol 1,3,4,6-tetrakisphosphate ⇌ ADP + Inositol 1,3,4,5,6-pentakisphosphate  (cytosol)
   Genes: 47715__SBML_DOTwSBML_DOT__peg_._1096 or 47715__SBML_DOTwSBML_DOT__peg_._165

3. 1D-myo-Inositol 4-phosphate phosphohydrolase, EC 3.1.3.25
   H2O + Inositol 4-phosphate → Phosphate + L-Inositol  (cytosol)
   Genes: 47715__SBML_DOTwSBML_DOT__peg_._2420

4. 2,4,6/3,5-Pentahydroxycyclohexanone hydro-lyase, EC 4.2.1.44
   2-Inosose → H2O + DKDI  (cytosol)
   Genes: 47715__SBML_DOTwSBML_DOT__peg_._551

5. 3D-(3,5/4)-Trihydroxycyclohexane-1,2-dione acylhydrolase (decyclizing), EC 3.7.1.-, 3.7.1.22
   H2O + DKDI → H+ + 5-Deoxy glucuronic acid  (cytosol)
   Genes: 47715__SBML_DOTwSBML_DOT__peg_._554

6. 5-Deoxy-glucuranate isomerase, EC 5.3.1.-
   5-Deoxy glucuronic acid ⇌ DKH  (cytosol)
   Genes: 47715__SBML_DOTwSBML_DOT__peg_._556

Genes: 47715__SBML_DOTwSBML_DOT__peg_._2420, 47715__SBML_DOTwSBML_DOT__peg_._1096, 47715__SBML_DOTwSBML_DOT__peg_._165, 47715__SBML_DOTwSBML_DOT__peg_._556, 47715__SBML_DOTwSBML_DOT__peg_._551, 47715__SBML_DOTwSBML_DOT__peg_._554

Subsystem: Inositol phosphate metabolism